Cardiolipin Biosynthesis CL(i-13:0/16:0/i-17:0/25:0) (PW321177)

Organism: Mus musculus
Category: Metabolic
Propagated by homology from PW237315

Summary
Cardiolipin (CL) is an important component of the inner mitochondrial membrane where it constitutes about 20% of the total lipid composition. It is essential for the optimal function of numerous enzymes that are involved in mitochondrial energy metabolism (Wikipedia). Cardiolipin biosynthesis occurs mainly in the mitochondria, but there also exists an alternative synthesis route for CDP-diacylglycerol that takes place in the endoplasmic reticulum. This second route may supplement this pathway. All membrane-localized enzymes are coloured dark green in the image. First, dihydroxyacetone phosphate (or glycerone phosphate) from glycolysis is used by the cytosolic enzyme glycerol-3-phosphate dehydrogenase [NAD(+)] to synthesize sn-glycerol 3-phosphate. Second, the mitochondrial outer membrane enzyme glycerol-3-phosphate acyltransferase esterifies an acyl-group to the sn-1 position of sn-glycerol 3-phosphate to form 1-acyl-sn-glycerol 3-phosphate (lysophosphatidic acid or LPA). Third, the enzyme 1-acyl-sn-glycerol-3-phosphate acyltransferase converts LPA into phosphatidic acid (PA or 1,2-diacyl-sn-glycerol 3-phosphate) by esterifying an acyl-group to the sn-2 position of the glycerol backbone. PA is then transferred to the inner mitochondrial membrane to continue cardiolipin synthesis. Fourth, magnesium-dependent phosphatidate cytidylyltransferase catalyzes the conversion of PA into CDP-diacylglycerol. Fifth, CDP-diacylglycerol--glycerol-3-phosphate 3-phosphatidyltransferase synthesizes phosphatidylglycerophosphate (PGP). Sixth, phosphatidylglycerophosphatase and protein-tyrosine phosphatase dephosphorylates PGP to form phosphatidylglycerol (PG). Last, cardiolipin synthase catalyzes the synthesis of cardiolipin by transferring a phosphatidyl group from a second CDP-diacylglycerol to PG. It requires a divalent metal cation cofactor.

Reactions among these elements
1. Dihydroxyacetone phosphate + NADH => Glycerol 3-phosphate + NAD; catalyst: Glycerol-3-phosphate dehydrogenase [NAD(+)], cytoplasmic (Gpd1)
2. Isotridecanoyl-CoA + Glycerol 3-phosphate => Coenzyme A + LysoPA(i-13:0/0:0); catalyst: Glycerol-3-phosphate acyltransferase

Proteins
Glycerol-3-phosphate dehydrogenase [NAD(+)], cytoplasmic (Gpd1, P13707); Glycerol-3-phosphate dehydrogenase [NAD(+)], cytoplasmic (Gpd1, Q5DTS5); 1-Acyl-sn-glycerol-3-phosphate acyltransferase epsilon (Agpat5, Q9D1E8); 1-acyl-sn-glycerol-3-phosphate acyltransferase epsilon (Agpat5, Q8CGN6); Phosphatidate cytidylyltransferase 2 (Cds2, Q99L43); Phosphatidate cytidylyltransferase 2 (Cds2, Q6NSU1); CDP-diacylglycerol--glycerol-3-phosphate 3-phosphatidyltransferase, mitochondrial (Pgs1, Q8BHF7); CDP-diacylglycerol--glycerol-3-phosphate 3-phosphatidyltransferase, mitochondrial (Pgs1, Q8R4R7); Phosphatidylglycerophosphatase and protein-tyrosine phosphatase 1 (Ptpmt1, Q66GT5); Phosphatidylglycerophosphatase and protein-tyrosine phosphatase 1 (Ptpmt1, Q9D622); Glycerol-3-phosphate acyltransferase; Cardiolipin synthase

Genes in the diagram
Gpam, Crls1

Metabolites
Coenzyme A; Cytidine monophosphate; Cytidine triphosphate; Dihydroxyacetone phosphate; Glycerol 3-phosphate; Hydrogen Ion; Isotridecanoyl-CoA; LysoPA(i-13:0/0:0); NAD; NADH; PG(16:0/16:0); Phosphate; Pyrophosphate; Water